Energy Production and Conversion in an organism or community that the file does not name
Subsystem of SRR9221901.asm1 (Gibbons-Lab/2021_microbiome_course_data), a genome-scale metabolic model of an organism or community that the file does not name. It holds 4 reactions and 3 genes.
The model file names no subsystems; reactions are grouped by the subsystem or pathway that their identifiers have in BiGG, VMH, KEGG or MetaCyc, so a group may be only a fragment of its pathway.

reaction | equation | compartment | EC | gene rule | PMID
Salicin 6-phosphate glucohydrolase | H2O + Salicin 6-phosphate <-> 2-(Hydroxymethyl)phenol + Beta D glucose 6 phosphate | cytosol | - | k141_18_3 | -
Glyceraldehyde-3-phosphate dehydrogenase | Glyceraldehyde 3-phosphate + NAD+ + Phosphate -> 3-Phospho-D-glyceroyl phosphate + NADH + H+ | cytosol | - | k141_150_28 | -
Phosphofructokinase (s7p) | ATP + Sedoheptulose 7-phosphate -> ADP + Sedoheptulose 1,7-bisphosphate + H+ | cytosol | - | k141_116_14 | -
Succinate dehydrogenase dehydrogenase (menaquinone 8 as acceptor) | FAD + 2 H+ + Menaquinone 7 + Succinate -> FADH2 + Fumarate + Menaquinol 7 | cytosol | - | - | -

Genes: k141_18_3, k141_150_28, k141_116_14